BO (cumbof/muODE): heparan sulfate degradation
Organism: an organism or community that the file does not name
4 reactions and 14 genes.

reaction | equation | compartment | EC | gene rule | PMID
rxn01441_c0: N-Sulfo-D-glucosamine sulfohydrolase | H2O + N-Sulfo-D-glucosamine → Sulfate + GLUM | cytosol | 3.10.1.1 | CP012938_1_1671 or CP012938_1_2013 or CP012938_1_2250 or CP012938_1_3575 or CP012938_1_3577 or CP012938_1_4782 | -
rxn03110_c0: 3-D-Glucuronosyl-N2,6-disulfo-beta-D-glucosamine glucuronohydrolase | H2O + 3-D-Glucuronosyl-N2,6-disulfo-beta-D-glucosamine → Glucuronate + N2,6-Disulfo-D-glucosamine | cytosol | 3.2.1.56 | CP012938_1_173 or CP012938_1_1780 or CP012938_1_188 or CP012938_1_3060 or CP012938_1_3186 or CP012938_1_3417 or CP012938_1_43 or CP012938_1_4784 | -
rxn15286_c0: N-Sulfo-D-glucosamine sulfohydrolase | H2O + N-Sulfo-D-glucosamine → Sulfate + beta-D-Glucosamine | cytosol | 3.10.1.1 | CP012938_1_1671 or CP012938_1_2013 or CP012938_1_2250 or CP012938_1_3575 or CP012938_1_3577 or CP012938_1_4782 | -
rxn15475_c0: 3-D-Glucuronosyl-N2,6-disulfo-beta-D-glucosamine glucuronohydrolase | H2O + 3-D-Glucuronosyl-N2,6-disulfo-beta-D-glucosamine → N2,6-Disulfo-D-glucosamine + beta-D-Glucuronic acid | cytosol | 3.2.1.56 | CP012938_1_173 or CP012938_1_1780 or CP012938_1_188 or CP012938_1_3060 or CP012938_1_3186 or CP012938_1_3417 or CP012938_1_43 or CP012938_1_4784 | -